463025.4 (emmamglass/ProbioticsAndWomensHealth): Novobiocin biosynthesis
Organism: Bordetella bronchialis
3 reactions and 2 genes.
The model file names no subsystems; reactions are grouped by the subsystem or pathway that their identifiers have in BiGG, VMH, KEGG or MetaCyc, so a group may be only a fragment of its pathway.
Gene identifiers with a prefix, such as ngv:CDO52_02235, appear to be sequence matches in KEGG and can belong to other species.

1. rxn04579 (rxn04579_c), EC 1.13.11.83
   3-Dimethylallyl-4-hydroxyphenylpyruvate + O2 => 3-Dimethylallyl-4-hydroxymandelic acid + CO2  (cytosol)
   Genes: ngv:CDO52_02235

2. rxn07160 (rxn07160_c), EC 1.13.12.23
   O2 + 3-Dimethylallyl-4-hydroxymandelic acid => 3-Dimethylallyl-4-hydroxybenzoate + H2O + CO2  (cytosol)
   Genes: ngv:CDO52_02235

3. rxn04588 (rxn04588_c), EC 2.1.3.12
   Descarbamoylnovobiocin + Carbamoylphosphate <=> Novobiocin + Phosphate  (cytosol)
   Genes: ag:AAF67507

Genes: ngv:CDO52_02235, ag:AAF67507